Arginine and proline metabolism in Komagataella phaffii GS115
Subsystem of modelPP_Inulinase (edkerk/pcSecYeastSpecies), a genome-scale metabolic model of Komagataella phaffii GS115. It holds 7 reactions.
The model file names no subsystems; reactions are grouped by the subsystem or pathway that their identifiers have in BiGG, VMH, KEGG or MetaCyc, so a group may be only a fragment of its pathway.

1. N-acetylputrescine: oxygen oxireductase (deaminating) (APRTO2), EC 1.4.3.4
   H2O + Oxygen + N-Acetylputrescine → Ammonium + H2O2 + N4-Acetylaminobutanal  (cytoplasm)

2. N4-Acetylaminobutanal:NAD+ oxidoreductase (NABTNO), EC 1.2.1.3
   H2O + NAD+ + N4-Acetylaminobutanal → 2 H+ + NADH + 4-Acetamidobutanoate  (cytoplasm)

3. carbamoyl-phosphate synthase (glutamine-hydrolysing), nuclear (CBPSn), EC 6.3.5.5
   2 ATP + H2O + Bicarbonate + L-Glutamine → 2 ADP + 2 H+ + Phosphate + L-Glutamate + Carbamoyl phosphate  (nucleus)

4. Spermidine acetyltransferase (SPMDAT1), EC 2.3.1.57
   Acetyl-CoA + Spermidine → H+ + CoA + N1-Acetylspermidine  (cytoplasm)

5. methylthioadenosine nucleosidase (MTAN), EC 3.2.2.16, 3.2.2.9
   H2O + 5-Methylthioadenosine → Adenine + 5-Methylthio-D-ribose  (cytoplasm)

6. 5-methylthioribose kinase (MTRK), EC 2.7.1.100
   ATP + 5-Methylthio-D-ribose ⇌ H+ + ADP + 5-Methylthio-5-deoxy-D-ribose 1-phosphate  (cytoplasm)

7. L-Proline,2-oxoglutarate:oxygen oxidoreductase (4-hydroxylating) (ER) (PROAKGOX1r), EC 1.14.11, 1.14.11.2
   2-Oxoglutarate + Oxygen + L-Proline ⇌ CO2 + Succinate + trans-4-Hydroxy-L-proline  (cytoplasm)